Pathway: Metabolic pathways - Candidatus Thioglobus sp. NP1 (part 1 of 6)
KEGG pathway thin01100
Organism: Candidatus Thioglobus sp. NP1 (Prokaryotes > Bacteria > other Gammaproteobacteria > Thioglobus)
Projected from a reference pathway through KEGG orthologs, so not all of it need apply to this organism.
Class: Pathway map

Fatty acid biosynthesis, elongation (module M00083, complete in this genome):
Step 1: Acetyl-[acyl-carrier protein] + Malonyl-[acyl-carrier protein] <=> Acetoacetyl-[acp]. Acetyl-[acyl-carrier protein] + Malonyl-[acyl-carrier protein] <=> Acetoacetyl-[acp] + CO2 + Acyl-carrier protein (R04355, EC 2.3.1.179, 2.3.1.41). Catalysed by 3-oxoacyl-[acyl-carrier-protein] synthase I: CRN91_02385; 3-oxoacyl-[acyl-carrier-protein] synthase II: fabF (CRN91_06145).
Step 2: Acetoacetyl-[acp] <=> (3R)-3-Hydroxybutanoyl-[acyl-carrier protein]. (3R)-3-Hydroxybutanoyl-[acyl-carrier protein] + NADP+ <=> Acetoacetyl-[acp] + NADPH + H+ (R04533, EC 1.1.1.100). Catalysed by 3-oxoacyl-[acyl-carrier protein] reductase: fabG (CRN91_03015).
Step 3: (3R)-3-Hydroxybutanoyl-[acyl-carrier protein] <=> But-2-enoyl-[acyl-carrier protein]. (3R)-3-Hydroxybutanoyl-[acyl-carrier protein] <=> But-2-enoyl-[acyl-carrier protein] + H2O (R04428, EC 4.2.1.59). Catalysed by 3-hydroxyacyl-[acyl-carrier protein] dehydratase / trans-2-decenoyl-[acyl-carrier protein] isomerase: CRN91_02390; 3-hydroxyacyl-[acyl-carrier-protein] dehydratase: fabZ (CRN91_06095).
Step 4: But-2-enoyl-[acyl-carrier protein] <=> Butyryl-[acp]. Butyryl-[acp] + NAD+ <=> But-2-enoyl-[acyl-carrier protein] + NADH + H+ (R04429, EC 1.3.1.9). Catalysed by enoyl-[acyl-carrier protein] reductase I: CRN91_04530. Alternatively: Butyryl-[acp] + NADP+ <=> But-2-enoyl-[acyl-carrier protein] + NADPH + H+ (R04430, EC 1.3.1.10). Catalysed by enoyl-[acyl-carrier protein] reductase I: CRN91_04530.
Step 5: Butyryl-[acp] + Malonyl-[acyl-carrier protein] <=> 3-Oxohexanoyl-[acp]. Butyryl-[acp] + Malonyl-[acyl-carrier protein] <=> 3-Oxohexanoyl-[acp] + CO2 + Acyl-carrier protein (R04952, EC 2.3.1.179, 2.3.1.41). Catalysed by 3-oxoacyl-[acyl-carrier-protein] synthase I: CRN91_02385; 3-oxoacyl-[acyl-carrier-protein] synthase II: fabF.
Step 6: 3-Oxohexanoyl-[acp] <=> (3R)-3-Hydroxyhexanoyl-[acyl-carrier protein]. (3R)-3-Hydroxyhexanoyl-[acyl-carrier protein] + NADP+ <=> 3-Oxohexanoyl-[acp] + NADPH + H+ (R04953, EC 1.1.1.100). Catalysed by 3-oxoacyl-[acyl-carrier protein] reductase: fabG.
Step 7: (3R)-3-Hydroxyhexanoyl-[acyl-carrier protein] <=> trans-Hex-2-enoyl-[acp]. (3R)-3-Hydroxyhexanoyl-[acyl-carrier protein] <=> trans-Hex-2-enoyl-[acp] + H2O (R04954, EC 4.2.1.59). Catalysed by 3-hydroxyacyl-[acyl-carrier protein] dehydratase / trans-2-decenoyl-[acyl-carrier protein] isomerase: CRN91_02390; 3-hydroxyacyl-[acyl-carrier-protein] dehydratase: fabZ.
Step 8: trans-Hex-2-enoyl-[acp] <=> Hexanoyl-[acp]. Hexanoyl-[acp] + NAD+ <=> trans-Hex-2-enoyl-[acp] + NADH + H+ (R04955, EC 1.3.1.9). Catalysed by enoyl-[acyl-carrier protein] reductase I: CRN91_04530. Alternatively: Hexanoyl-[acp] + NADP+ <=> trans-Hex-2-enoyl-[acp] + NADPH + H+ (R04956, EC 1.3.1.10). Catalysed by enoyl-[acyl-carrier protein] reductase I: CRN91_04530.
Step 9: Hexanoyl-[acp] + Malonyl-[acyl-carrier protein] <=> 3-Oxooctanoyl-[acp]. Hexanoyl-[acp] + Malonyl-[acyl-carrier protein] <=> 3-Oxooctanoyl-[acp] + CO2 + Acyl-carrier protein (R04957, EC 2.3.1.179, 2.3.1.41). Catalysed by 3-oxoacyl-[acyl-carrier-protein] synthase I: CRN91_02385; 3-oxoacyl-[acyl-carrier-protein] synthase II: fabF.
Step 10: 3-Oxooctanoyl-[acp] <=> (3R)-3-Hydroxyoctanoyl-[acyl-carrier protein]. (3R)-3-Hydroxyoctanoyl-[acyl-carrier protein] + NADP+ <=> 3-Oxooctanoyl-[acp] + NADPH + H+ (R04536, EC 1.1.1.100). Catalysed by 3-oxoacyl-[acyl-carrier protein] reductase: fabG.
Step 11: (3R)-3-Hydroxyoctanoyl-[acyl-carrier protein] <=> trans-Oct-2-enoyl-[acp]. (3R)-3-Hydroxyoctanoyl-[acyl-carrier protein] <=> trans-Oct-2-enoyl-[acp] + H2O (R04537, EC 4.2.1.59). Catalysed by 3-hydroxyacyl-[acyl-carrier protein] dehydratase / trans-2-decenoyl-[acyl-carrier protein] isomerase: CRN91_02390; 3-hydroxyacyl-[acyl-carrier-protein] dehydratase: fabZ.
Step 12: trans-Oct-2-enoyl-[acp] <=> Octanoyl-[acp]. Octanoyl-[acp] + NAD+ <=> trans-Oct-2-enoyl-[acp] + NADH + H+ (R04958, EC 1.3.1.9). Catalysed by enoyl-[acyl-carrier protein] reductase I: CRN91_04530. Alternatively: Octanoyl-[acp] + NADP+ <=> trans-Oct-2-enoyl-[acp] + NADPH + H+ (R04959, EC 1.3.1.10). Catalysed by enoyl-[acyl-carrier protein] reductase I: CRN91_04530.
Step 13: Octanoyl-[acp] + Malonyl-[acyl-carrier protein] <=> 3-Oxodecanoyl-[acp]. Octanoyl-[acp] + Malonyl-[acyl-carrier protein] <=> 3-Oxodecanoyl-[acp] + CO2 + Acyl-carrier protein (R04960, EC 2.3.1.179, 2.3.1.41). Catalysed by 3-oxoacyl-[acyl-carrier-protein] synthase I: CRN91_02385; 3-oxoacyl-[acyl-carrier-protein] synthase II: fabF.
Step 14: 3-Oxodecanoyl-[acp] <=> (3R)-3-Hydroxydecanoyl-[acyl-carrier protein]. (3R)-3-Hydroxydecanoyl-[acyl-carrier protein] + NADP+ <=> 3-Oxodecanoyl-[acp] + NADPH (R04534, EC 1.1.1.100). Catalysed by 3-oxoacyl-[acyl-carrier protein] reductase: fabG.
Step 15: (3R)-3-Hydroxydecanoyl-[acyl-carrier protein] <=> trans-Dec-2-enoyl-[acp]. (3R)-3-Hydroxydecanoyl-[acyl-carrier protein] <=> trans-Dec-2-enoyl-[acp] + H2O (R04535, EC 4.2.1.59). Catalysed by 3-hydroxyacyl-[acyl-carrier protein] dehydratase / trans-2-decenoyl-[acyl-carrier protein] isomerase: CRN91_02390; 3-hydroxyacyl-[acyl-carrier-protein] dehydratase: fabZ.
Step 16: trans-Dec-2-enoyl-[acp] <=> Decanoyl-[acp]. Decanoyl-[acp] + NAD+ <=> trans-Dec-2-enoyl-[acp] + NADH + H+ (R04961, EC 1.3.1.9). Catalysed by enoyl-[acyl-carrier protein] reductase I: CRN91_04530. Alternatively: Decanoyl-[acp] + NADP+ <=> trans-Dec-2-enoyl-[acp] + NADPH + H+ (R04962, EC 1.3.1.10). Catalysed by enoyl-[acyl-carrier protein] reductase I: CRN91_04530.
Step 17: Decanoyl-[acp] + Malonyl-[acyl-carrier protein] <=> 3-Oxododecanoyl-[acp]. Decanoyl-[acp] + Malonyl-[acyl-carrier protein] <=> 3-Oxododecanoyl-[acp] + CO2 + Acyl-carrier protein (R04963, EC 2.3.1.179, 2.3.1.41). Catalysed by 3-oxoacyl-[acyl-carrier-protein] synthase I: CRN91_02385; 3-oxoacyl-[acyl-carrier-protein] synthase II: fabF.
Step 18: 3-Oxododecanoyl-[acp] <=> (3R)-3-Hydroxydodecanoyl-[acyl-carrier protein]. (3R)-3-Hydroxydodecanoyl-[acyl-carrier protein] + NADP+ <=> 3-Oxododecanoyl-[acp] + NADPH + H+ (R04964, EC 1.1.1.100). Catalysed by 3-oxoacyl-[acyl-carrier protein] reductase: fabG.
Step 19: (3R)-3-Hydroxydodecanoyl-[acyl-carrier protein] <=> trans-Dodec-2-enoyl-[acp]. (3R)-3-Hydroxydodecanoyl-[acyl-carrier protein] <=> trans-Dodec-2-enoyl-[acp] + H2O (R04965, EC 4.2.1.59). Catalysed by 3-hydroxyacyl-[acyl-carrier protein] dehydratase / trans-2-decenoyl-[acyl-carrier protein] isomerase: CRN91_02390; 3-hydroxyacyl-[acyl-carrier-protein] dehydratase: fabZ.
Step 20: trans-Dodec-2-enoyl-[acp] <=> Dodecanoyl-[acyl-carrier protein]. Dodecanoyl-[acyl-carrier protein] + NAD+ <=> trans-Dodec-2-enoyl-[acp] + NADH + H+ (R04724, EC 1.3.1.9). Catalysed by enoyl-[acyl-carrier protein] reductase I: CRN91_04530. Alternatively: Dodecanoyl-[acyl-carrier protein] + NADP+ <=> trans-Dodec-2-enoyl-[acp] + NADPH + H+ (R04725, EC 1.3.1.10). Catalysed by enoyl-[acyl-carrier protein] reductase I: CRN91_04530.
Step 21: Dodecanoyl-[acyl-carrier protein] + Malonyl-[acyl-carrier protein] <=> 3-Oxotetradecanoyl-[acp]. Dodecanoyl-[acyl-carrier protein] + Malonyl-[acyl-carrier protein] <=> 3-Oxotetradecanoyl-[acp] + CO2 + Acyl-carrier protein (R04726, EC 2.3.1.179, 2.3.1.41). Catalysed by 3-oxoacyl-[acyl-carrier-protein] synthase I: CRN91_02385; 3-oxoacyl-[acyl-carrier-protein] synthase II: fabF.
Step 22: 3-Oxotetradecanoyl-[acp] <=> (3R)-3-Hydroxytetradecanoyl-[acyl-carrier protein]. (3R)-3-Hydroxytetradecanoyl-[acyl-carrier protein] + NADP+ <=> 3-Oxotetradecanoyl-[acp] + NADPH + H+ (R04566, EC 1.1.1.100). Catalysed by 3-oxoacyl-[acyl-carrier protein] reductase: fabG.
Step 23: (3R)-3-Hydroxytetradecanoyl-[acyl-carrier protein] <=> trans-Tetradec-2-enoyl-[acp]. (3R)-3-Hydroxytetradecanoyl-[acyl-carrier protein] <=> trans-Tetradec-2-enoyl-[acp] + H2O (R04568, EC 4.2.1.59). Catalysed by 3-hydroxyacyl-[acyl-carrier protein] dehydratase / trans-2-decenoyl-[acyl-carrier protein] isomerase: CRN91_02390; 3-hydroxyacyl-[acyl-carrier-protein] dehydratase: fabZ.
Step 24: trans-Tetradec-2-enoyl-[acp] <=> Tetradecanoyl-[acp]. Tetradecanoyl-[acp] + NAD+ <=> trans-Tetradec-2-enoyl-[acp] + NADH + H+ (R04966, EC 1.3.1.9). Catalysed by enoyl-[acyl-carrier protein] reductase I: CRN91_04530. Alternatively: Tetradecanoyl-[acp] + NADP+ <=> trans-Tetradec-2-enoyl-[acp] + NADPH + H+ (R04967, EC 1.3.1.10). Catalysed by enoyl-[acyl-carrier protein] reductase I: CRN91_04530.
Step 25: Tetradecanoyl-[acp] + Malonyl-[acyl-carrier protein] <=> 3-Oxohexadecanoyl-[acp]. Tetradecanoyl-[acp] + Malonyl-[acyl-carrier protein] <=> 3-Oxohexadecanoyl-[acp] + CO2 + Acyl-carrier protein (R04968, EC 2.3.1.179, 2.3.1.41). Catalysed by 3-oxoacyl-[acyl-carrier-protein] synthase I: CRN91_02385; 3-oxoacyl-[acyl-carrier-protein] synthase II: fabF.
Step 26: 3-Oxohexadecanoyl-[acp] <=> (3R)-3-Hydroxypalmitoyl-[acyl-carrier protein]. (3R)-3-Hydroxypalmitoyl-[acyl-carrier protein] + NADP+ <=> 3-Oxohexadecanoyl-[acp] + NADPH + H+ (R04543, EC 1.1.1.100). Catalysed by 3-oxoacyl-[acyl-carrier protein] reductase: fabG.
Step 27: (3R)-3-Hydroxypalmitoyl-[acyl-carrier protein] <=> trans-Hexadec-2-enoyl-[acp]. (3R)-3-Hydroxypalmitoyl-[acyl-carrier protein] <=> trans-Hexadec-2-enoyl-[acp] + H2O (R04544, EC 4.2.1.59). Catalysed by 3-hydroxyacyl-[acyl-carrier protein] dehydratase / trans-2-decenoyl-[acyl-carrier protein] isomerase: CRN91_02390; 3-hydroxyacyl-[acyl-carrier-protein] dehydratase: fabZ.
Step 28: trans-Hexadec-2-enoyl-[acp] <=> Hexadecanoyl-[acp]. Hexadecanoyl-[acp] + NAD+ <=> trans-Hexadec-2-enoyl-[acp] + NADH + H+ (R04969, EC 1.3.1.9). Catalysed by enoyl-[acyl-carrier protein] reductase I: CRN91_04530. Alternatively: Hexadecanoyl-[acp] + NADP+ <=> trans-Hexadec-2-enoyl-[acp] + NADPH + H+ (R04970, EC 1.3.1.10). Catalysed by enoyl-[acyl-carrier protein] reductase I: CRN91_04530.

Citrate cycle (TCA cycle, Krebs cycle) (module M00009, complete in this genome):
Step 1: Acetyl-CoA + Oxaloacetate <=> Citrate. Citrate + CoA <=> Acetyl-CoA + H2O + Oxaloacetate (R00351, EC 2.3.3.1, 2.3.3.5). Catalysed by citrate synthase: CRN91_01210; 2-methylcitrate synthase: CRN91_06945.
Step 2: Citrate <=> Isocitrate. Citrate <=> cis-Aconitate + H2O (R01325, EC 4.2.1.3). Catalysed by aconitate hydratase 2 / 2-methylisocitrate dehydratase: acnB (CRN91_02530). Then: Isocitrate <=> cis-Aconitate + H2O (R01900, EC 4.2.1.3). Catalysed by aconitate hydratase 2 / 2-methylisocitrate dehydratase: acnB. Alternatively: Citrate <=> Isocitrate (R01324, EC 4.2.1.3). Catalysed by aconitate hydratase 2 / 2-methylisocitrate dehydratase: acnB.
Step 3: Isocitrate <=> 2-Oxoglutarate. Isocitrate + NADP+ <=> Oxalosuccinate + NADPH + H+ (R01899, EC 1.1.1.42). Catalysed by isocitrate dehydrogenase: CRN91_07050. Then: Oxalosuccinate <=> 2-Oxoglutarate + CO2 (R00268, EC 1.1.1.42). Catalysed by isocitrate dehydrogenase: CRN91_07050. Alternatively: Isocitrate + NADP+ <=> 2-Oxoglutarate + CO2 + NADPH + H+ (R00267, EC 1.1.1.42). Catalysed by isocitrate dehydrogenase: CRN91_07050.
Step 4: 2-Oxoglutarate + Enzyme N6-(lipoyl)lysine => [Dihydrolipoyllysine-residue succinyltransferase] S-succinyldihydrolipoyllysine. 2-Oxoglutarate + Thiamin diphosphate <=> 3-Carboxy-1-hydroxypropyl-ThPP + CO2 (R00621, EC 1.2.4.2). Catalysed by 2-oxoglutarate dehydrogenase E1 component: CRN91_04700. Then: 3-Carboxy-1-hydroxypropyl-ThPP + Enzyme N6-(lipoyl)lysine <=> [Dihydrolipoyllysine-residue succinyltransferase] S-succinyldihydrolipoyllysine + Thiamin diphosphate (R03316, EC 1.2.4.2). Catalysed by 2-oxoglutarate dehydrogenase E1 component: CRN91_04700. Alternatively: 2-Oxoglutarate + Enzyme N6-(lipoyl)lysine <=> [Dihydrolipoyllysine-residue succinyltransferase] S-succinyldihydrolipoyllysine + CO2 (R01700, EC 1.2.4.2). Catalysed by 2-oxoglutarate dehydrogenase E1 component: CRN91_04700.
Step 5: [Dihydrolipoyllysine-residue succinyltransferase] S-succinyldihydrolipoyllysine => Succinyl-CoA + Enzyme N6-(dihydrolipoyl)lysine. Succinyl-CoA + Enzyme N6-(dihydrolipoyl)lysine <=> CoA + [Dihydrolipoyllysine-residue succinyltransferase] S-succinyldihydrolipoyllysine (R02570, EC 2.3.1.61). Catalysed by 2-oxoglutarate dehydrogenase E2 component (dihydrolipoamide succinyltransferase): sucB (CRN91_04695).
Step 6: Enzyme N6-(dihydrolipoyl)lysine <=> Enzyme N6-(lipoyl)lysine. Enzyme N6-(dihydrolipoyl)lysine + NAD+ <=> Enzyme N6-(lipoyl)lysine + NADH + H+ (R07618, EC 1.8.1.4). Catalysed by dihydrolipoyl dehydrogenase: lpdA (CRN91_02690).
Step 7: Succinyl-CoA <=> Succinate. ATP + Succinate + CoA <=> ADP + Orthophosphate + Succinyl-CoA (R00405, EC 6.2.1.5). Catalysed by succinyl-CoA synthetase alpha subunit: CRN91_00330; succinyl-CoA synthetase beta subunit: CRN91_00325.
Step 8: Succinate <=> Fumarate. Quinone + Succinate <=> Hydroquinone + Fumarate (R02164, EC 1.3.5.1). Catalysed by succinate dehydrogenase flavoprotein subunit: sdhA (CRN91_07920); succinate dehydrogenase iron-sulfur subunit: CRN91_07915; succinate dehydrogenase cytochrome b subunit: CRN91_07925.
Step 9: Fumarate <=> (S)-Malate. (S)-Malate <=> Fumarate + H2O (R01082, EC 4.2.1.2). Catalysed by fumarate hydratase, class I: CRN91_07780.
Step 10: (S)-Malate <=> Oxaloacetate. (S)-Malate + NAD+ <=> Oxaloacetate + NADH + H+ (R00342, EC 1.1.1.37). Catalysed by malate dehydrogenase: CRN91_07910.

Valine/isoleucine biosynthesis, pyruvate => valine / 2-oxobutanoate => isoleucine (module M00019, complete in this genome):
Step 1: Pyruvate <=> (S)-2-Acetolactate. (S)-2-Acetolactate + CO2 <=> 2 Pyruvate (R00226, EC 2.2.1.6). Catalysed by acetolactate synthase I/II/III large subunit: ilvB (CRN91_06710); acetolactate synthase I/III small subunit: CRN91_06705.
Step 2: (S)-2-Acetolactate <=> 3-Hydroxy-3-methyl-2-oxobutanoic acid (R05071, EC 1.1.1.86). Catalysed by ketol-acid reductoisomerase: CRN91_06700.
Step 3: 3-Hydroxy-3-methyl-2-oxobutanoic acid => (R)-2,3-Dihydroxy-3-methylbutanoate. (R)-2,3-Dihydroxy-3-methylbutanoate + NADP+ <=> 3-Hydroxy-3-methyl-2-oxobutanoic acid + NADPH + H+ (R04440, EC 1.1.1.86). Catalysed by ketol-acid reductoisomerase: CRN91_06700.
- Alternative to steps 2-3: (S)-2-Acetolactate => (R)-2,3-Dihydroxy-3-methylbutanoate. (R)-2,3-Dihydroxy-3-methylbutanoate + NADP+ <=> (S)-2-Acetolactate + NADPH + H+ (R04439, EC 1.1.1.86). Catalysed by ketol-acid reductoisomerase: CRN91_06700.
Step 4: (R)-2,3-Dihydroxy-3-methylbutanoate <=> 3-Methyl-2-oxobutanoic acid. (R)-2,3-Dihydroxy-3-methylbutanoate <=> 3-Methyl-2-oxobutanoic acid + H2O (R04441, EC 4.2.1.9). Catalysed by dihydroxy-acid dehydratase: ilvD (CRN91_06355).
Step 5: 3-Methyl-2-oxobutanoic acid <=> L-Valine. L-Valine + 2-Oxoglutarate <=> 3-Methyl-2-oxobutanoic acid + L-Glutamate (R01214, EC 2.6.1.42). Catalysed by branched-chain amino acid aminotransferase: CRN91_05475.
Step 6: New starting compound: 2-Oxobutanoate <=> (S)-2-Aceto-2-hydroxybutanoate. Pyruvate + 2-Oxobutanoate <=> (S)-2-Aceto-2-hydroxybutanoate + CO2 (R08648, EC 2.2.1.6). Catalysed by acetolactate synthase I/II/III large subunit: ilvB; acetolactate synthase I/III small subunit: CRN91_06705.
Step 7: (S)-2-Aceto-2-hydroxybutanoate <=> (R)-3-Hydroxy-3-methyl-2-oxopentanoate (R05069, EC 1.1.1.86). Catalysed by ketol-acid reductoisomerase: CRN91_06700.
Step 8: (R)-3-Hydroxy-3-methyl-2-oxopentanoate => (R)-2,3-Dihydroxy-3-methylpentanoate. (R)-2,3-Dihydroxy-3-methylpentanoate + NADP+ <=> (R)-3-Hydroxy-3-methyl-2-oxopentanoate + NADPH + H+ (R05068, EC 1.1.1.86). Catalysed by ketol-acid reductoisomerase: CRN91_06700.
Step 9: (R)-2,3-Dihydroxy-3-methylpentanoate <=> (S)-3-Methyl-2-oxopentanoic acid. (R)-2,3-Dihydroxy-3-methylpentanoate <=> (S)-3-Methyl-2-oxopentanoic acid + H2O (R05070, EC 4.2.1.9). Catalysed by dihydroxy-acid dehydratase: ilvD.
Step 10: (S)-3-Methyl-2-oxopentanoic acid <=> L-Isoleucine. L-Isoleucine + 2-Oxoglutarate <=> (S)-3-Methyl-2-oxopentanoic acid + L-Glutamate (R02199, EC 2.6.1.42). Catalysed by branched-chain amino acid aminotransferase: CRN91_05475.

De novo purine biosynthesis, PRPP + glutamine => IMP (module M00048, complete in this genome):
Step 1: 5-Phospho-alpha-D-ribose 1-diphosphate + L-Glutamine <=> 5-Phosphoribosylamine. 5-Phosphoribosylamine + Diphosphate + L-Glutamate <=> L-Glutamine + 5-Phospho-alpha-D-ribose 1-diphosphate + H2O (R01072, EC 2.4.2.14). Catalysed by amidophosphoribosyltransferase: CRN91_02400.
Step 2: 5-Phosphoribosylamine <=> 5'-Phosphoribosylglycinamide. ATP + 5-Phosphoribosylamine + Glycine <=> ADP + Orthophosphate + 5'-Phosphoribosylglycinamide (R04144, EC 6.3.4.13). Catalysed by phosphoribosylamine---glycine ligase: CRN91_01715.
Step 3: 5'-Phosphoribosylglycinamide <=> 5'-Phosphoribosyl-N-formylglycinamide. 10-Formyltetrahydrofolate + 5'-Phosphoribosylglycinamide <=> Tetrahydrofolate + 5'-Phosphoribosyl-N-formylglycinamide (R04325, EC 2.1.2.2). Catalysed by phosphoribosylglycinamide formyltransferase 1: CRN91_08065.
Step 4: 5'-Phosphoribosyl-N-formylglycinamide <=> 2-(Formamido)-N1-(5'-phosphoribosyl)acetamidine. ATP + 5'-Phosphoribosyl-N-formylglycinamide + L-Glutamine + H2O <=> ADP + Orthophosphate + 2-(Formamido)-N1-(5'-phosphoribosyl)acetamidine + L-Glutamate (R04463, EC 6.3.5.3). Catalysed by phosphoribosylformylglycinamidine synthase: CRN91_07225.
Step 5: 2-(Formamido)-N1-(5'-phosphoribosyl)acetamidine <=> Aminoimidazole ribotide. ATP + 2-(Formamido)-N1-(5'-phosphoribosyl)acetamidine <=> ADP + Orthophosphate + Aminoimidazole ribotide (R04208, EC 6.3.3.1). Catalysed by phosphoribosylformylglycinamidine cyclo-ligase: CRN91_08060.
Step 6: Aminoimidazole ribotide <=> 5-Carboxyamino-1-(5-phospho-D-ribosyl)imidazole. ATP + Aminoimidazole ribotide + HCO3- <=> ADP + Orthophosphate + 5-Carboxyamino-1-(5-phospho-D-ribosyl)imidazole (R07404, EC 6.3.4.18). Catalysed by 5-(carboxyamino)imidazole ribonucleotide synthase: CRN91_03670.
Step 7: 5-Carboxyamino-1-(5-phospho-D-ribosyl)imidazole <=> 1-(5-Phospho-D-ribosyl)-5-amino-4-imidazolecarboxylate (R07405, EC 5.4.99.18). Catalysed by 5-(carboxyamino)imidazole ribonucleotide mutase: purE (CRN91_03675).
Step 8: 1-(5-Phospho-D-ribosyl)-5-amino-4-imidazolecarboxylate <=> 1-(5'-Phosphoribosyl)-5-amino-4-(N-succinocarboxamide)-imidazole. ATP + 1-(5-Phospho-D-ribosyl)-5-amino-4-imidazolecarboxylate + L-Aspartate <=> ADP + Orthophosphate + 1-(5'-Phosphoribosyl)-5-amino-4-(N-succinocarboxamide)-imidazole (R04591, EC 6.3.2.6). Catalysed by phosphoribosylaminoimidazole-succinocarboxamide synthase: CRN91_01480.
Step 9: 1-(5'-Phosphoribosyl)-5-amino-4-(N-succinocarboxamide)-imidazole <=> 1-(5'-Phosphoribosyl)-5-amino-4-imidazolecarboxamide. 1-(5'-Phosphoribosyl)-5-amino-4-(N-succinocarboxamide)-imidazole <=> Fumarate + 1-(5'-Phosphoribosyl)-5-amino-4-imidazolecarboxamide (R04559, EC 4.3.2.2). Catalysed by adenylosuccinate lyase: CRN91_02535.
Step 10: 1-(5'-Phosphoribosyl)-5-amino-4-imidazolecarboxamide <=> 1-(5'-Phosphoribosyl)-5-formamido-4-imidazolecarboxamide. 10-Formyltetrahydrofolate + 1-(5'-Phosphoribosyl)-5-amino-4-imidazolecarboxamide <=> Tetrahydrofolate + 1-(5'-Phosphoribosyl)-5-formamido-4-imidazolecarboxamide (R04560, EC 2.1.2.3). Catalysed by phosphoribosylaminoimidazolecarboxamide formyltransferase / IMP cyclohydrolase: purH (CRN91_02655).
Step 11: 1-(5'-Phosphoribosyl)-5-formamido-4-imidazolecarboxamide <=> IMP. IMP + H2O <=> 1-(5'-Phosphoribosyl)-5-formamido-4-imidazolecarboxamide (R01127, EC 3.5.4.10). Catalysed by phosphoribosylaminoimidazolecarboxamide formyltransferase / IMP cyclohydrolase: purH.

Lysine biosynthesis, succinyl-DAP pathway, aspartate => lysine (module M00016, complete in this genome):
Step 1: L-Aspartate <=> 4-Phospho-L-aspartate. ATP + L-Aspartate <=> ADP + 4-Phospho-L-aspartate (R00480, EC 2.7.2.4). Catalysed by aspartate kinase: CRN91_02620.
Step 2: 4-Phospho-L-aspartate <=> L-Aspartate 4-semialdehyde. L-Aspartate 4-semialdehyde + Orthophosphate + NADP+ <=> 4-Phospho-L-aspartate + NADPH + H+ (R02291, EC 1.2.1.11). Catalysed by aspartate-semialdehyde dehydrogenase: CRN91_02825.
Step 3: L-Aspartate 4-semialdehyde <=> (2S,4S)-4-Hydroxy-2,3,4,5-tetrahydrodipicolinate. L-Aspartate 4-semialdehyde + Pyruvate <=> (2S,4S)-4-Hydroxy-2,3,4,5-tetrahydrodipicolinate + H2O (R10147, EC 4.3.3.7). Catalysed by 4-hydroxy-tetrahydrodipicolinate synthase: CRN91_06545, CRN91_08005.
Step 4: (2S,4S)-4-Hydroxy-2,3,4,5-tetrahydrodipicolinate <=> 2,3,4,5-Tetrahydrodipicolinate. 2,3,4,5-Tetrahydrodipicolinate + NAD+ + H2O <=> (2S,4S)-4-Hydroxy-2,3,4,5-tetrahydrodipicolinate + NADH + H+ (R04198, EC 1.17.1.8). Catalysed by 4-hydroxy-tetrahydrodipicolinate reductase: CRN91_03730. Alternatively: 2,3,4,5-Tetrahydrodipicolinate + NADP+ + H2O <=> (2S,4S)-4-Hydroxy-2,3,4,5-tetrahydrodipicolinate + NADPH + H+ (R04199, EC 1.17.1.8). Catalysed by 4-hydroxy-tetrahydrodipicolinate reductase: CRN91_03730.
Step 5: 2,3,4,5-Tetrahydrodipicolinate <=> N-Succinyl-2-L-amino-6-oxoheptanedioate. Succinyl-CoA + 2,3,4,5-Tetrahydrodipicolinate + H2O <=> CoA + N-Succinyl-2-L-amino-6-oxoheptanedioate (R04365, EC 2.3.1.117). Catalysed by 2,3,4,5-tetrahydropyridine-2,6-dicarboxylate N-succinyltransferase: dapD (CRN91_02165).
Step 6: N-Succinyl-2-L-amino-6-oxoheptanedioate <=> N-Succinyl-LL-2,6-diaminoheptanedioate. N-Succinyl-LL-2,6-diaminoheptanedioate + 2-Oxoglutarate <=> N-Succinyl-2-L-amino-6-oxoheptanedioate + L-Glutamate (R04475, EC 2.6.1.17). Catalysed by acetylornithine/N-succinyldiaminopimelate aminotransferase: CRN91_06670.
Step 7: N-Succinyl-LL-2,6-diaminoheptanedioate <=> LL-2,6-Diaminoheptanedioate. N-Succinyl-LL-2,6-diaminoheptanedioate + H2O <=> Succinate + LL-2,6-Diaminoheptanedioate (R02734, EC 3.5.1.18). Catalysed by succinyl-diaminopimelate desuccinylase: CRN91_08015.
Step 8: LL-2,6-Diaminoheptanedioate <=> meso-2,6-Diaminoheptanedioate (R02735, EC 5.1.1.7). Catalysed by diaminopimelate epimerase: CRN91_06070.
Step 9: meso-2,6-Diaminoheptanedioate <=> L-Lysine. meso-2,6-Diaminoheptanedioate <=> L-Lysine + CO2 (R00451, EC 4.1.1.20). Catalysed by diaminopimelate decarboxylase: lysA (CRN91_00665).

Heme biosynthesis, plants and bacteria, glutamate => heme (module M00121, complete in this genome):
Step 1: L-Glutamate <=> L-Glutamyl-tRNA(Glu). tRNA(Glu) + L-Glutamate + ATP <=> L-Glutamyl-tRNA(Glu) + Diphosphate + AMP (R05578, EC 6.1.1.17). Catalysed by glutamyl-tRNA synthetase: CRN91_06465.
Step 2: L-Glutamyl-tRNA(Glu) <=> (S)-4-Amino-5-oxopentanoate. L-Glutamyl-tRNA(Glu) + NADPH + H+ <=> (S)-4-Amino-5-oxopentanoate + tRNA(Glu) + NADP+ (R04109, EC 1.2.1.70). Catalysed by glutamyl-tRNA reductase: CRN91_07425.
Step 3: (S)-4-Amino-5-oxopentanoate <=> 5-Aminolevulinate. 5-Aminolevulinate <=> (S)-4-Amino-5-oxopentanoate (R02272, EC 5.4.3.8). Catalysed by glutamate-1-semialdehyde 2,1-aminomutase: CRN91_00685, hemL (CRN91_08365).
Step 4: 5-Aminolevulinate <=> Porphobilinogen. 2 5-Aminolevulinate <=> Porphobilinogen + 2 H2O (R00036, EC 4.2.1.24). Catalysed by porphobilinogen synthase: CRN91_07120.
Step 5: Porphobilinogen <=> Hydroxymethylbilane. 4 Porphobilinogen + H2O <=> Hydroxymethylbilane + 4 Ammonia (R00084, EC 2.5.1.61). Catalysed by hydroxymethylbilane synthase: CRN91_07725.
Step 6: Hydroxymethylbilane <=> Uroporphyrinogen III. Hydroxymethylbilane <=> Uroporphyrinogen III + H2O (R03165, EC 4.2.1.75). Catalysed by uroporphyrinogen-III synthase: CRN91_03595.
Step 7: Uroporphyrinogen III <=> Coproporphyrinogen III. Uroporphyrinogen III <=> Coproporphyrinogen III + 4 CO2 (R03197, EC 4.1.1.37). Catalysed by uroporphyrinogen decarboxylase: CRN91_02235.
Step 8: Coproporphyrinogen III <=> Protoporphyrinogen IX. Coproporphyrinogen III + Oxygen <=> Protoporphyrinogen IX + 2 CO2 + 2 H2O (R03220, EC 1.3.3.3). Catalysed by coproporphyrinogen III oxidase: CRN91_06300.
Step 9: Protoporphyrinogen IX <=> Protoporphyrin. Protoporphyrinogen IX + 3 Acceptor <=> Protoporphyrin + 3 Reduced acceptor (R12605, EC 1.3.99.-). Catalysed by protoporphyrinogen IX oxidase: CRN91_07710.
Step 10: Protoporphyrin <=> Heme. Protoporphyrin + Fe2+ <=> Heme + 2 H+ (R00310, EC 4.98.1.1). Catalysed by protoporphyrin/coproporphyrin ferrochelatase: CRN91_05445.

Pimeloyl-ACP biosynthesis, BioC-BioH pathway, malonyl-ACP => pimeloyl-ACP (module M00572, complete in this genome):
Step 1: Malonyl-[acyl-carrier protein] <=> Malonyl-[acp] methyl ester. S-Adenosyl-L-methionine + Malonyl-[acyl-carrier protein] <=> S-Adenosyl-L-homocysteine + Malonyl-[acp] methyl ester (R09543, EC 2.1.1.197). Catalysed by malonyl-CoA O-methyltransferase: bioC (CRN91_08110).
Step 2: Malonyl-[acp] methyl ester <=> 3-Ketoglutaryl-[acp] methyl ester. Malonyl-[acp] methyl ester + Malonyl-[acyl-carrier protein] <=> 3-Ketoglutaryl-[acp] methyl ester + CO2 + Acyl-carrier protein (R10115, EC 2.3.1.179, 2.3.1.41). Catalysed by 3-oxoacyl-[acyl-carrier-protein] synthase I: CRN91_02385; 3-oxoacyl-[acyl-carrier-protein] synthase II: fabF.
Step 3: 3-Ketoglutaryl-[acp] methyl ester <=> 3-Hydroxyglutaryl-[acp] methyl ester. 3-Ketoglutaryl-[acp] methyl ester + NADPH + H+ <=> 3-Hydroxyglutaryl-[acp] methyl ester + NADP+ (R10116, EC 1.1.1.100). Catalysed by 3-oxoacyl-[acyl-carrier protein] reductase: fabG.
Step 4: 3-Hydroxyglutaryl-[acp] methyl ester <=> Enoylglutaryl-[acp] methyl ester. 3-Hydroxyglutaryl-[acp] methyl ester <=> Enoylglutaryl-[acp] methyl ester + H2O (R10117, EC 4.2.1.59). Catalysed by 3-hydroxyacyl-[acyl-carrier-protein] dehydratase: fabZ.
Step 5: Enoylglutaryl-[acp] methyl ester <=> Glutaryl-[acp] methyl ester. Enoylglutaryl-[acp] methyl ester + NADPH + H+ <=> Glutaryl-[acp] methyl ester + NADP+ (R10118, EC 1.3.1.10). Catalysed by enoyl-[acyl-carrier protein] reductase I: CRN91_04530.
Step 6: Glutaryl-[acp] methyl ester <=> 3-Ketopimeloyl-[acp] methyl ester. Glutaryl-[acp] methyl ester + Malonyl-[acyl-carrier protein] <=> 3-Ketopimeloyl-[acp] methyl ester + CO2 + Acyl-carrier protein (R10119, EC 2.3.1.179, 2.3.1.41). Catalysed by 3-oxoacyl-[acyl-carrier-protein] synthase I: CRN91_02385; 3-oxoacyl-[acyl-carrier-protein] synthase II: fabF.
Step 7: 3-Ketopimeloyl-[acp] methyl ester <=> 3-Hydroxypimeloyl-[acp] methyl ester. 3-Ketopimeloyl-[acp] methyl ester + NADPH + H+ <=> 3-Hydroxypimeloyl-[acp] methyl ester + NADP+ (R10120, EC 1.1.1.100). Catalysed by 3-oxoacyl-[acyl-carrier protein] reductase: fabG.
Step 8: 3-Hydroxypimeloyl-[acp] methyl ester <=> Enoylpimeloyl-[acp] methyl ester. 3-Hydroxypimeloyl-[acp] methyl ester <=> Enoylpimeloyl-[acp] methyl ester + H2O (R10121, EC 4.2.1.59). Catalysed by 3-hydroxyacyl-[acyl-carrier-protein] dehydratase: fabZ.
Step 9: Enoylpimeloyl-[acp] methyl ester <=> Pimeloyl-[acyl-carrier protein] methyl ester. Enoylpimeloyl-[acp] methyl ester + NADPH + H+ <=> Pimeloyl-[acyl-carrier protein] methyl ester + NADP+ (R10122, EC 1.3.1.10). Catalysed by enoyl-[acyl-carrier protein] reductase I: CRN91_04530.
Step 10: Pimeloyl-[acyl-carrier protein] methyl ester <=> Pimeloyl-[acyl-carrier protein]. Pimeloyl-[acyl-carrier protein] methyl ester + H2O <=> Pimeloyl-[acyl-carrier protein] + Methanol (R09725, EC 3.1.1.85). Catalysed by pimeloyl-[acyl-carrier protein] methyl ester esterase: CRN91_03680.

Histidine biosynthesis, PRPP => histidine (module M00026, complete in this genome):
Step 1: 5-Phospho-alpha-D-ribose 1-diphosphate <=> 1-(5-Phospho-D-ribosyl)-ATP. 1-(5-Phospho-D-ribosyl)-ATP + Diphosphate <=> ATP + 5-Phospho-alpha-D-ribose 1-diphosphate (R01071, EC 2.4.2.17). Catalysed by ATP phosphoribosyltransferase: CRN91_04860; ATP phosphoribosyltransferase regulatory subunit: CRN91_06370.
Step 2: 1-(5-Phospho-D-ribosyl)-ATP <=> Phosphoribosyl-AMP. 1-(5-Phospho-D-ribosyl)-ATP + H2O <=> Phosphoribosyl-AMP + Diphosphate (R04035, EC 3.6.1.31). Catalysed by phosphoribosyl-ATP pyrophosphohydrolase: CRN91_07985.
Step 3: Phosphoribosyl-AMP <=> 5-(5-Phospho-D-ribosylaminoformimino)-1-(5-phosphoribosyl)-imidazole-4-carboxamide. Phosphoribosyl-AMP + H2O <=> 5-(5-Phospho-D-ribosylaminoformimino)-1-(5-phosphoribosyl)-imidazole-4-carboxamide (R04037, EC 3.5.4.19). Catalysed by phosphoribosyl-AMP cyclohydrolase: CRN91_07980.
Step 4: 5-(5-Phospho-D-ribosylaminoformimino)-1-(5-phosphoribosyl)-imidazole-4-carboxamide <=> N-(5'-Phospho-D-1'-ribulosylformimino)-5-amino-1-(5''-phospho-D-ribosyl)-4-imidazolecarboxamide (R04640, EC 5.3.1.16). Catalysed by phosphoribosylformimino-5-aminoimidazole carboxamide ribotide isomerase: hisA (CRN91_02580).
Step 5: N-(5'-Phospho-D-1'-ribulosylformimino)-5-amino-1-(5''-phospho-D-ribosyl)-4-imidazolecarboxamide <=> D-erythro-1-(Imidazol-4-yl)glycerol 3-phosphate. N-(5'-Phospho-D-1'-ribulosylformimino)-5-amino-1-(5''-phospho-D-ribosyl)-4-imidazolecarboxamide + L-Glutamine <=> D-erythro-1-(Imidazol-4-yl)glycerol 3-phosphate + 1-(5'-Phosphoribosyl)-5-amino-4-imidazolecarboxamide + L-Glutamate (R04558, EC 4.3.2.10). Catalysed by imidazole glycerol-phosphate synthase subunit HisF: CRN91_01505, CRN91_03185; imidazole glycerol-phosphate synthase subunit HisH: CRN91_02835, hisH (CRN91_03180).
Step 6: D-erythro-1-(Imidazol-4-yl)glycerol 3-phosphate <=> 3-(Imidazol-4-yl)-2-oxopropyl phosphate. D-erythro-1-(Imidazol-4-yl)glycerol 3-phosphate <=> 3-(Imidazol-4-yl)-2-oxopropyl phosphate + H2O (R03457, EC 4.2.1.19). Catalysed by imidazoleglycerol-phosphate dehydratase: CRN91_02830.
Step 7: 3-(Imidazol-4-yl)-2-oxopropyl phosphate <=> L-Histidinol phosphate. L-Histidinol phosphate + 2-Oxoglutarate <=> 3-(Imidazol-4-yl)-2-oxopropyl phosphate + L-Glutamate (R03243, EC 2.6.1.9). Catalysed by histidinol-phosphate aminotransferase: CRN91_02810, CRN91_03255, CRN91_05820.
Step 8: L-Histidinol phosphate <=> L-Histidinol. Reaction R03013. No gene is listed for this step.
Step 9: L-Histidinol <=> L-Histidinal. L-Histidinol + NAD+ <=> L-Histidinal + NADH + H+ (R03012, EC 1.1.1.23). Catalysed by histidinol dehydrogenase: hisD (CRN91_04855).
Step 10: L-Histidinal <=> L-Histidine. L-Histidinal + H2O + NAD+ <=> L-Histidine + NADH + H+ (R01163, EC 1.1.1.23). Catalysed by histidinol dehydrogenase: hisD.

Methionine biosynthesis, aspartate => homoserine => methionine (module M00017, complete in this genome):
Step 1: L-Aspartate <=> 4-Phospho-L-aspartate. Reaction R00480 (CRN91_02620), as in step 1 of module M00016.
Step 2: 4-Phospho-L-aspartate <=> L-Aspartate 4-semialdehyde. Reaction R02291 (CRN91_02825), as in step 2 of module M00016.
Step 3: L-Aspartate 4-semialdehyde <=> L-Homoserine. L-Homoserine + NAD+ <=> L-Aspartate 4-semialdehyde + NADH + H+ (R01773, EC 1.1.1.3). Catalysed by homoserine dehydrogenase: CRN91_07670. Alternatively: L-Homoserine + NADP+ <=> L-Aspartate 4-semialdehyde + NADPH + H+ (R01775, EC 1.1.1.3). Catalysed by homoserine dehydrogenase: CRN91_07670.
Step 4: L-Homoserine <=> O-Succinyl-L-homoserine. Succinyl-CoA + L-Homoserine <=> CoA + O-Succinyl-L-homoserine (R01777, EC 2.3.1.46). Catalysed by homoserine O-acetyltransferase/O-succinyltransferase: CRN91_08140; homoserine O-succinyltransferase/O-acetyltransferase: CRN91_01465.
Step 5: O-Succinyl-L-homoserine <=> L-Cystathionine. O-Succinyl-L-homoserine + L-Cysteine <=> L-Cystathionine + Succinate (R03260, EC 2.5.1.48). Catalysed by cystathionine gamma-synthase: CRN91_07755.
Step 6: From the product of step 3: L-Homoserine <=> O-Phospho-L-homoserine. Reaction R01771. No gene is listed for this step.
Step 7: O-Phospho-L-homoserine <=> L-Cystathionine. Reaction R13363. No gene is listed for this step.
Step 8: L-Cystathionine <=> L-Homocysteine. L-Cystathionine + H2O <=> L-Homocysteine + Ammonia + Pyruvate (R01286, EC 4.4.1.13). Catalysed by cysteine-S-conjugate beta-lyase: metC (CRN91_02190).
Step 9: L-Homocysteine <=> L-Methionine. 5-Methyltetrahydrofolate + L-Homocysteine <=> Tetrahydrofolate + L-Methionine (R00946, EC 2.1.1.13). Catalysed by 5-methyltetrahydrofolate--homocysteine methyltransferase: CRN91_02050. Alternatively: 5-Methyltetrahydropteroyltri-L-glutamate + L-Homocysteine <=> Tetrahydropteroyltri-L-glutamate + L-Methionine (R04405, EC 2.1.1.14). Catalysed by 5-methyltetrahydropteroyltriglutamate--homocysteine methyltransferase: CRN91_00950.

Deoxyribonucleotide biosynthesis, ADP/GDP/CDP/UDP => dATP/dGTP/dCTP/dUTP (module M00053, complete in this genome):
Step 1: ADP <=> dADP. dADP + Thioredoxin disulfide + H2O <=> Thioredoxin + ADP (R02017, EC 1.17.4.1). Catalysed by ribonucleoside-diphosphate reductase alpha chain: CRN91_05995; ribonucleoside-diphosphate reductase beta chain: CRN91_06000.
Step 2: dADP <=> dATP. ATP + dADP <=> ADP + dATP (R01137, EC 2.7.4.6). Catalysed by nucleoside-diphosphate kinase: CRN91_07275.
